AGORA2 Bacillus cereus HuA2 3: Fatty acid biosynthesis
Organism: Bacillus cereus HuA2 3
3 reactions and 3 genes.

reaction | equation | compartment | EC | gene rule | PMID
HOPC4OR: 3-Hydroxy-OPC4-CoA :NAD+ Oxidoreductase | 3-Hydroxy-OPC4-CoA + NAD+ <-> 3-Oxo-OPC4-CoA + H+ + NADH | cytosol | - | IG5_RS19145 or WP_000486372.1 or IG5_RS00525 | -
HOPC6OR: 3-Hydroxy-OPC6-CoA:NAD+ Oxidoreductase | 3-Hydroxy-OPC6-CoA + NAD+ <-> 3-Oxo-OPC6-CoA + H+ + NADH | cytosol | - | IG5_RS19145 or IG5_RS00525 or WP_000486372.1 | -
HOPC8OR: 3-Hydroxy-OPC8-CoA:NAD+ Oxidoreductase | 3-Hydroxy-OPC8-CoA + NAD+ <-> 3-Oxo-OPC8-CoA + H+ + NADH | cytosol | - | IG5_RS19145 or WP_000486372.1 or IG5_RS00525 | -

Genes: IG5_RS19145, WP_000486372.1, IG5_RS00525